A KEGG organism pathway
Organism: Coxiella burnetii CbuG_Q212 (Prokaryotes > Bacteria > other Gammaproteobacteria > Coxiella)
Derived from the reference map by orthology, which does not show that the pathway is active here.

[Reaction sequence 1]
Step 1: Acetyl-CoA + Oxaloacetate <=> Citrate. Citrate + CoA <=> Acetyl-CoA + H2O + Oxaloacetate (R00351, EC 2.3.3.1, 2.3.3.5). Catalysed by citrate synthase: gltA (CbuG_0605); 2-methylcitrate synthase: prpC (CbuG_1229).
Step 2: Citrate <=> Isocitrate. Citrate <=> cis-Aconitate + H2O (R01325, EC 4.2.1.3). Catalysed by aconitate hydratase: acnA (CbuG_0101). Then: Isocitrate <=> cis-Aconitate + H2O (R01900, EC 4.2.1.3). Catalysed by aconitate hydratase: acnA. Alternatively: Citrate <=> Isocitrate (R01324, EC 4.2.1.3). Catalysed by aconitate hydratase: acnA.
Step 3: Isocitrate => 2-Oxoglutarate. Isocitrate + NADP+ <=> Oxalosuccinate + NADPH + H+ (R01899, EC 1.1.1.42). Catalysed by isocitrate dehydrogenase: icd (CbuG_0809). Then: Oxalosuccinate <=> 2-Oxoglutarate + CO2 (R00268, EC 1.1.1.42). Catalysed by isocitrate dehydrogenase: icd. Alternatively: Isocitrate + NADP+ <=> 2-Oxoglutarate + CO2 + NADPH + H+ (R00267, EC 1.1.1.42). Catalysed by isocitrate dehydrogenase: icd.
Step 4: 2-Oxoglutarate + Enzyme N6-(lipoyl)lysine => [Dihydrolipoyllysine-residue succinyltransferase] S-succinyldihydrolipoyllysine. 2-Oxoglutarate + Thiamin diphosphate <=> 3-Carboxy-1-hydroxypropyl-ThPP + CO2 (R00621, EC 1.2.4.2). Catalysed by 2-oxoglutarate dehydrogenase E1 component: sucA (CbuG_0614). Then: 3-Carboxy-1-hydroxypropyl-ThPP + Enzyme N6-(lipoyl)lysine <=> [Dihydrolipoyllysine-residue succinyltransferase] S-succinyldihydrolipoyllysine + Thiamin diphosphate (R03316, EC 1.2.4.2). Catalysed by 2-oxoglutarate dehydrogenase E1 component: sucA. Alternatively: 2-Oxoglutarate + Enzyme N6-(lipoyl)lysine <=> [Dihydrolipoyllysine-residue succinyltransferase] S-succinyldihydrolipoyllysine + CO2 (R01700, EC 1.2.4.2). Catalysed by 2-oxoglutarate dehydrogenase E1 component: sucA.
Step 5: [Dihydrolipoyllysine-residue succinyltransferase] S-succinyldihydrolipoyllysine <=> Succinyl-CoA + Enzyme N6-(dihydrolipoyl)lysine. Succinyl-CoA + Enzyme N6-(dihydrolipoyl)lysine <=> CoA + [Dihydrolipoyllysine-residue succinyltransferase] S-succinyldihydrolipoyllysine (R02570, EC 2.3.1.61). Catalysed by 2-oxoglutarate dehydrogenase E2 component (dihydrolipoamide succinyltransferase): sucB (CbuG_0615).
Step 6: Enzyme N6-(dihydrolipoyl)lysine <=> Enzyme N6-(lipoyl)lysine. Enzyme N6-(dihydrolipoyl)lysine + NAD+ <=> Enzyme N6-(lipoyl)lysine + NADH + H+ (R07618, EC 1.8.1.4). Catalysed by dihydrolipoyl dehydrogenase: lpdA (CbuG_1549).
Step 7: Succinyl-CoA <=> Succinate. ATP + Succinate + CoA <=> ADP + Orthophosphate + Succinyl-CoA (R00405, EC 6.2.1.5). Catalysed by succinyl-CoA synthetase alpha subunit: sucD (CbuG_0617); succinyl-CoA synthetase beta subunit: sucC (CbuG_0616).
Step 8: Succinate <=> Fumarate. Quinone + Succinate <=> Hydroquinone + Fumarate (R02164, EC 1.3.5.1). Catalysed by succinate dehydrogenase flavoprotein subunit: sdhA (CbuG_0612); succinate dehydrogenase iron-sulfur subunit: sdhB (CbuG_0613); succinate dehydrogenase cytochrome b subunit: sdhC (CbuG_0610); succinate dehydrogenase membrane anchor subunit: sdhD (CbuG_0611).
Step 9: Fumarate <=> (S)-Malate. (S)-Malate <=> Fumarate + H2O (R01082, EC 4.2.1.2). Catalysed by fumarate hydratase, class II: fumC (CbuG_0907).
Step 10: (S)-Malate <=> Oxaloacetate. (S)-Malate + NAD+ <=> Oxaloacetate + NADH + H+ (R00342, EC 1.1.1.37). Catalysed by malate dehydrogenase: mdh (CbuG_0769).

[Reaction sequence 2]
Step 1: Pyruvate + Thiamin diphosphate => 2-(alpha-Hydroxyethyl)thiamine diphosphate. Pyruvate + Thiamin diphosphate <=> 2-(alpha-Hydroxyethyl)thiamine diphosphate + CO2 (R00014, EC 1.2.4.1). Catalysed by pyruvate dehydrogenase E1 component: aceE (CbuG_1551).
Step 2: 2-(alpha-Hydroxyethyl)thiamine diphosphate + Enzyme N6-(lipoyl)lysine <=> [Dihydrolipoyllysine-residue acetyltransferase] S-acetyldihydrolipoyllysine + Thiamin diphosphate (R03270, EC 1.2.4.1). Catalysed by pyruvate dehydrogenase E1 component: aceE.
Step 3: [Dihydrolipoyllysine-residue acetyltransferase] S-acetyldihydrolipoyllysine <=> Acetyl-CoA + Enzyme N6-(dihydrolipoyl)lysine. Acetyl-CoA + Enzyme N6-(dihydrolipoyl)lysine <=> CoA + [Dihydrolipoyllysine-residue acetyltransferase] S-acetyldihydrolipoyllysine (R02569, EC 2.3.1.12). Catalysed by pyruvate dehydrogenase E2 component (dihydrolipoyllysine-residue acetyltransferase): aceF (CbuG_1550).
  Alternative to steps 1-3: Pyruvate => Acetyl-CoA. Pyruvate + CoA + NAD+ <=> Acetyl-CoA + CO2 + NADH + H+ (R00209, EC 1.2.1.104). Catalysed by pyruvate dehydrogenase E1 component: aceE; dihydrolipoyl dehydrogenase: lpdA; pyruvate dehydrogenase E2 component (dihydrolipoyllysine-residue acetyltransferase): aceF.
Step 4: Enzyme N6-(dihydrolipoyl)lysine <=> Enzyme N6-(lipoyl)lysine. Reaction R07618 (lpdA), as in step 6 of reaction sequence 1.

[Further reactions]
  Oxaloacetate => Phosphoenolpyruvate. ATP + Oxaloacetate <=> ADP + Phosphoenolpyruvate + CO2 (R00341, EC 4.1.1.49). Catalysed by phosphoenolpyruvate carboxykinase (ATP): pckA (CbuG_2094).

[Compounds on the reference map, across all species]
Pyruvate; Acetyl-CoA; 2-Oxoglutarate; Oxaloacetate; Succinate; Thiamin diphosphate; Phosphoenolpyruvate; Succinyl-CoA; Fumarate; (S)-Malate; Citrate; Isocitrate; cis-Aconitate; 2-(alpha-Hydroxyethyl)thiamine diphosphate; Oxalosuccinate; 3-Carboxy-1-hydroxypropyl-ThPP; Enzyme N6-(lipoyl)lysine; Enzyme N6-(dihydrolipoyl)lysine; [Dihydrolipoyllysine-residue succinyltransferase] S-succinyldihydrolipoyllysine; [Dihydrolipoyllysine-residue acetyltransferase] S-acetyldihydrolipoyllysine

The pathway described above: Citrate cycle (TCA cycle) - Coxiella burnetii CbuG_Q212
KEGG pathway cbg00020
Class: Metabolism > Carbohydrate metabolism

The citrate cycle (TCA cycle, Krebs cycle) is an important aerobic pathway for the final steps of the oxidation of carbohydrates and fatty acids. The cycle starts with acetyl-CoA, the activated form of acetate, derived from glycolysis and pyruvate oxidation for carbohydrates and from beta oxidation of fatty acids. The two-carbon acetyl group in acetyl-CoA is transferred to the four-carbon compound of oxaloacetate to form the six-carbon compound of citrate. In a series of reactions two carbons in citrate are oxidized to CO2 and the reaction pathway supplies NADH for use in the oxidative phosphorylation and other metabolic processes. The pathway also supplies important precursor metabolites including 2-oxoglutarate. At the end of the cycle the remaining four-carbon part is transformed back to oxaloacetate. According to the genome sequence data, many organisms seem to lack genes for the full cycle, but contain genes for specific segments.

[Modules complete in this genome]
  Citrate cycle, first carbon oxidation, oxaloacetate => 2-oxoglutarate (M00010)
  Citrate cycle, second carbon oxidation, 2-oxoglutarate => oxaloacetate (M00011)
  Gluconeogenesis, oxaloacetate => fructose-6P (M00003)
  Citrate cycle (TCA cycle, Krebs cycle) (M00009)
  Pyruvate oxidation, pyruvate => acetyl-CoA (M00307)
  Methylcitrate cycle (M00982)

[Related pathways]
  Glycolysis / Gluconeogenesis; Ascorbate and aldarate metabolism; Fatty acid biosynthesis; Fatty acid degradation; Oxidative phosphorylation; Arginine biosynthesis; Alanine, aspartate and glutamate metabolism; Valine, leucine and isoleucine degradation; Tyrosine metabolism; D-Amino acid metabolism; Glyoxylate and dicarboxylate metabolism
